A KEGG organism pathway
Organism: Candidatus Karelsulcia muelleri TETUND (Prokaryotes > Bacteria > Bacteroidota > Karelsulcia)
Genes are placed on KEGG's reference pathway by orthology. The organism may not use every step.

Genes:
- trpE (SMTETUND_133): anthranilate synthase component I [K01657; EC 4.1.3.27]
- trpD (SMTETUND_132): anthranilate synthase component II [K01658; EC 4.1.3.27]
- secA (SMTETUND_142): preprotein translocase subunit SecA [K03070; EC 7.4.2.8]
- secY (SMTETUND_254): preprotein translocase subunit SecY [K03076]
- yidC (SMTETUND_003): YidC/Oxa1 family membrane protein insertase [K03217]

This pathway is Quorum sensing - Candidatus Karelsulcia muelleri TETUND.
KEGG pathway smue02024
Class: Cellular Processes > Cellular community - prokaryotes

Quorum sensing (QS) is a regulatory system that allows bacteria to share information about cell density and adjust gene expression accordingly. All QS bacteria produce and release chemical signal molecules called autoinducers (AIs) that increase in concentration as a function of cell density. The most commonly studied AIs belong to one of the following three categories: acylated homoserine lactones, also referred to as AI-1, used by Gram-negative bacteria; peptide signals, used by Gram-positive bacteria; and AI-2, used by both Gram-negative and Gram-positive bacteria. QS can be divided into at least 4 steps: production of AIs by the bacterial cell; release of AIs, either actively or passively, into the surrounding environment; recognition of AIs by specific receptors; and leading to changes in gene regulation once they exceed a threshold concentration. The processes controlled by QS include virulence, competence, conjugation, antibiotic production, motility, sporulation, and biofilm formation.
